# Carbon metabolism - Actinomyces naeslundii
KEGG pathway ane01200
Organism: Actinomyces naeslundii (Prokaryotes > Bacteria > Actinomycetota > Actinomyces)
Genes are placed on KEGG's reference pathway by orthology. The organism may not use every step.
Class: Pathway map

Carbon metabolism is the most basic aspect of life. This map presents an overall view of central carbon metabolism, where the number of carbons is shown for each compound denoted by a circle, excluding a cofactor (CoA, CoM, THF, or THMPT) that is replaced by an asterisk. The map contains carbon utilization pathways of glycolysis (map00010), pentose phosphate pathway (map00030), and citrate cycle (map00020), and six known carbon fixation pathways (map00710 and map00720) as well as some pathways of methane metabolism (map00680). The six carbon fixation pathways are: (1) reductive pentose phosphate cycle (Calvin cycle) in plants and cyanobacteria that perform oxygenic photosynthesis, (2) reductive citrate cycle in photosynthetic green sulfur bacteria and some chemolithoautotrophs, (3) 3-hydroxypropionate bi-cycle in photosynthetic green nonsulfur bacteria, two variants of 4-hydroxybutyrate pathways in Crenarchaeota called (4) hydroxypropionate-hydroxybutyrate cycle and (5) dicarboxylate-hydroxybutyrate cycle, and (6) reductive acetyl-CoA pathway in methanogenic bacteria.

Pentose phosphate pathway (Pentose phosphate cycle) (module M00004, complete in this genome):
Step 1: beta-D-Glucose 6-phosphate => D-Glucono-1,5-lactone 6-phosphate. beta-D-Glucose 6-phosphate + NADP+ <=> D-Glucono-1,5-lactone 6-phosphate + NADPH + H+ (R02736, EC 1.1.1.363, 1.1.1.49). Catalysed by glucose-6-phosphate 1-dehydrogenase: zwf (ATCC27039_09190). Alternatively: beta-D-Glucose 6-phosphate + NAD+ <=> D-Glucono-1,5-lactone 6-phosphate + NADH + H+ (R10907, EC 1.1.1.363). Catalysed by glucose-6-phosphate 1-dehydrogenase: zwf.
Step 2: D-Glucono-1,5-lactone 6-phosphate => 6-Phospho-D-gluconate. D-Glucono-1,5-lactone 6-phosphate + H2O <=> 6-Phospho-D-gluconate (R02035, EC 3.1.1.31). Catalysed by 6-phosphogluconolactonase: ATCC27039_09170.
Step 3: 6-Phospho-D-gluconate => D-Ribulose 5-phosphate. 6-Phospho-D-gluconate + NADP+ <=> D-Ribulose 5-phosphate + CO2 + NADPH + H+ (R01528, EC 1.1.1.44). Catalysed by 6-phosphogluconate dehydrogenase: ATCC27039_09200. Alternatively: 6-Phospho-D-gluconate + NAD+ <=> D-Ribulose 5-phosphate + CO2 + NADH + H+ (R10221, EC 1.1.1.343). Catalysed by 6-phosphogluconate dehydrogenase: ATCC27039_09200.
Step 4: D-Ribulose 5-phosphate <=> D-Xylulose 5-phosphate (R01529, EC 5.1.3.1). Catalysed by ribulose-phosphate 3-epimerase: ATCC27039_09720.
Step 5: From the product of step 3: D-Ribulose 5-phosphate <=> D-Ribose 5-phosphate. D-Ribose 5-phosphate <=> D-Ribulose 5-phosphate (R01056, EC 5.3.1.6). Catalysed by ribose 5-phosphate isomerase B: ATCC27039_13980, ATCC27039_17900.
Step 6: D-Ribose 5-phosphate + D-Xylulose 5-phosphate <=> Sedoheptulose 7-phosphate + D-Glyceraldehyde 3-phosphate. Sedoheptulose 7-phosphate + D-Glyceraldehyde 3-phosphate <=> D-Ribose 5-phosphate + D-Xylulose 5-phosphate (R01641, EC 2.2.1.1). Catalysed by transketolase: ATCC27039_01320.
Step 7: Sedoheptulose 7-phosphate + D-Glyceraldehyde 3-phosphate <=> D-Erythrose 4-phosphate + D-Fructose 6-phosphate (R08575, EC 2.2.1.2). Catalysed by transaldolase: ATCC27039_02700.
Step 8: D-Erythrose 4-phosphate + D-Xylulose 5-phosphate <=> D-Fructose 6-phosphate + D-Glyceraldehyde 3-phosphate. D-Fructose 6-phosphate + D-Glyceraldehyde 3-phosphate <=> D-Erythrose 4-phosphate + D-Xylulose 5-phosphate (R01067, EC 2.2.1.1). Catalysed by transketolase: ATCC27039_01320.
Step 9: D-Fructose 6-phosphate <=> alpha-D-Glucose 6-phosphate. alpha-D-Glucose 6-phosphate <=> D-Fructose 6-phosphate (R13199, EC 5.3.1.9). Catalysed by glucose-6-phosphate isomerase: gpi (ATCC27039_09100).
Step 10: alpha-D-Glucose 6-phosphate <=> beta-D-Glucose 6-phosphate (R02739, EC 5.3.1.9). Catalysed by glucose-6-phosphate isomerase: gpi.

Glycolysis (Embden-Meyerhof pathway), glucose => pyruvate (module M00001, complete in this genome):
Step 1: alpha-D-Glucose => alpha-D-Glucose 6-phosphate. ATP + alpha-D-Glucose <=> ADP + alpha-D-Glucose 6-phosphate (R01786, EC 2.7.1.2). Catalysed by glucokinase: ATCC27039_04970, ATCC27039_24060. Alternatively: Polyphosphate + alpha-D-Glucose <=> Polyphosphate + alpha-D-Glucose 6-phosphate (R02189, EC 2.7.1.63). Catalysed by polyphosphate glucokinase: ATCC27039_02020, ppgK (ATCC27039_26360).
Step 2: alpha-D-Glucose 6-phosphate <=> D-Fructose 6-phosphate. Reaction R13199 (gpi), as in step 9 of module M00004.
Step 3: D-Fructose 6-phosphate => D-Fructose 1,6-bisphosphate. ATP + D-Fructose 6-phosphate <=> ADP + D-Fructose 1,6-bisphosphate (R00756, EC 2.7.1.11). Catalysed by 6-phosphofructokinase 1: ATCC27039_15000; ATP-dependent phosphofructokinase / diphosphate-dependent phosphofructokinase: pfkA (ATCC27039_09400).
Step 4: D-Fructose 1,6-bisphosphate <=> Glycerone phosphate + D-Glyceraldehyde 3-phosphate (R01068, EC 4.1.2.13). Catalysed by fructose-bisphosphate aldolase, class II: fba (ATCC27039_19160).
Step 5: Glycerone phosphate <=> D-Glyceraldehyde 3-phosphate. D-Glyceraldehyde 3-phosphate <=> Glycerone phosphate (R01015, EC 5.3.1.1). Catalysed by triosephosphate isomerase (TIM): tpiA (ATCC27039_08980).
Step 6: D-Glyceraldehyde 3-phosphate <=> 3-Phospho-D-glyceroyl phosphate. D-Glyceraldehyde 3-phosphate + Orthophosphate + NAD+ <=> 3-Phospho-D-glyceroyl phosphate + NADH + H+ (R01061, EC 1.2.1.12). Catalysed by glyceraldehyde 3-phosphate dehydrogenase (phosphorylating): gapA (ATCC27039_05920), ATCC27039_08960.
Step 7: 3-Phospho-D-glyceroyl phosphate <=> 3-Phospho-D-glycerate. ATP + 3-Phospho-D-glycerate <=> ADP + 3-Phospho-D-glyceroyl phosphate (R01512, EC 2.7.2.3). Catalysed by phosphoglycerate kinase: pgk (ATCC27039_08970).
Step 8: 3-Phospho-D-glycerate <=> 2-Phospho-D-glycerate. 2-Phospho-D-glycerate <=> 3-Phospho-D-glycerate (R01518, EC 5.4.2.11). Catalysed by 2,3-bisphosphoglycerate-dependent phosphoglycerate mutase: gpmA (ATCC27039_19750).
Step 9: 2-Phospho-D-glycerate <=> Phosphoenolpyruvate. 2-Phospho-D-glycerate <=> Phosphoenolpyruvate + H2O (R00658, EC 4.2.1.11). Catalysed by enolase 1/2/3: eno (ATCC27039_26910).
Step 10: Phosphoenolpyruvate => Pyruvate. ATP + Pyruvate <=> ADP + Phosphoenolpyruvate (R00200, EC 2.7.1.40). Catalysed by pyruvate kinase: ATCC27039_08650.

Citrate cycle (TCA cycle, Krebs cycle) (module M00009, complete in this genome):
Step 1: Acetyl-CoA + Oxaloacetate <=> Citrate. Citrate + CoA <=> Acetyl-CoA + H2O + Oxaloacetate (R00351, EC 2.3.3.1). Catalysed by citrate synthase: ATCC27039_17470.
Step 2: Citrate => Isocitrate. Citrate <=> cis-Aconitate + H2O (R01325, EC 4.2.1.3). Catalysed by aconitate hydratase A / 2-methylisocitrate dehydratase: ATCC27039_08110. Then: Isocitrate <=> cis-Aconitate + H2O (R01900, EC 4.2.1.3). Catalysed by aconitate hydratase A / 2-methylisocitrate dehydratase: ATCC27039_08110. Alternatively: Citrate <=> Isocitrate (R01324, EC 4.2.1.3). Catalysed by aconitate hydratase A / 2-methylisocitrate dehydratase: ATCC27039_08110.
Step 3: Isocitrate => 2-Oxoglutarate. Isocitrate + NADP+ <=> Oxalosuccinate + NADPH + H+ (R01899, EC 1.1.1.42). Catalysed by isocitrate dehydrogenase: ATCC27039_15420. Then: Oxalosuccinate <=> 2-Oxoglutarate + CO2 (R00268, EC 1.1.1.42). Catalysed by isocitrate dehydrogenase: ATCC27039_15420. Alternatively: Isocitrate + NADP+ <=> 2-Oxoglutarate + CO2 + NADPH + H+ (R00267, EC 1.1.1.42). Catalysed by isocitrate dehydrogenase: ATCC27039_15420.
Step 4: 2-Oxoglutarate + Enzyme N6-(lipoyl)lysine => [Dihydrolipoyllysine-residue succinyltransferase] S-succinyldihydrolipoyllysine. 2-Oxoglutarate + Thiamin diphosphate <=> 3-Carboxy-1-hydroxypropyl-ThPP + CO2 (R00621, EC 1.2.4.2). Catalysed by multifunctional 2-oxoglutarate metabolism enzyme: kgd (ATCC27039_15350). Then: 3-Carboxy-1-hydroxypropyl-ThPP + Enzyme N6-(lipoyl)lysine <=> [Dihydrolipoyllysine-residue succinyltransferase] S-succinyldihydrolipoyllysine + Thiamin diphosphate (R03316, EC 1.2.4.2). Catalysed by multifunctional 2-oxoglutarate metabolism enzyme: kgd. Alternatively: 2-Oxoglutarate + Enzyme N6-(lipoyl)lysine <=> [Dihydrolipoyllysine-residue succinyltransferase] S-succinyldihydrolipoyllysine + CO2 (R01700, EC 1.2.4.2). Catalysed by multifunctional 2-oxoglutarate metabolism enzyme: kgd.
Step 5: [Dihydrolipoyllysine-residue succinyltransferase] S-succinyldihydrolipoyllysine => Succinyl-CoA + Enzyme N6-(dihydrolipoyl)lysine. Succinyl-CoA + Enzyme N6-(dihydrolipoyl)lysine <=> CoA + [Dihydrolipoyllysine-residue succinyltransferase] S-succinyldihydrolipoyllysine (R02570, EC 2.3.1.61). Catalysed by multifunctional 2-oxoglutarate metabolism enzyme: kgd.
Step 6: Enzyme N6-(dihydrolipoyl)lysine => Enzyme N6-(lipoyl)lysine. Enzyme N6-(dihydrolipoyl)lysine + NAD+ <=> Enzyme N6-(lipoyl)lysine + NADH + H+ (R07618, EC 1.8.1.4). Catalysed by dihydrolipoyl dehydrogenase: pdhD (ATCC27039_10700).
Step 7: Succinyl-CoA <=> Succinate. ATP + Succinate + CoA <=> ADP + Orthophosphate + Succinyl-CoA (R00405, EC 6.2.1.5). Catalysed by succinyl-CoA synthetase alpha subunit: ATCC27039_14960; succinyl-CoA synthetase beta subunit: sucC (ATCC27039_14970).
Step 8: Succinate <=> Fumarate. Quinone + Succinate <=> Hydroquinone + Fumarate (R02164, EC 1.3.5.1). Catalysed by succinate dehydrogenase flavoprotein subunit: sdhA_1 (ATCC27039_02260), sdhA_2 (ATCC27039_17390); succinate dehydrogenase iron-sulfur subunit: ATCC27039_02270, ATCC27039_17400; succinate dehydrogenase cytochrome b subunit: ATCC27039_02250, ATCC27039_17380.
Step 9: Fumarate <=> (S)-Malate. (S)-Malate <=> Fumarate + H2O (R01082, EC 4.2.1.2). Catalysed by fumarate hydratase, class II: fumC (ATCC27039_04140).
Step 10: (S)-Malate <=> Oxaloacetate. (S)-Malate + NAD+ <=> Oxaloacetate + NADH + H+ (R00342, EC 1.1.1.37). Catalysed by malate dehydrogenase: mdh (ATCC27039_14860).

Serine biosynthesis, glycerate-3P => serine (module M00020, complete in this genome):
Step 1: 3-Phospho-D-glycerate => 3-Phosphonooxypyruvate. 3-Phospho-D-glycerate + NAD+ <=> 3-Phosphonooxypyruvate + NADH + H+ (R01513, EC 1.1.1.95). Catalysed by D-3-phosphoglycerate dehydrogenase / 2-oxoglutarate reductase: ATCC27039_23770.
Step 2: 3-Phosphonooxypyruvate => O-Phospho-L-serine. O-Phospho-L-serine + 2-Oxoglutarate <=> 3-Phosphonooxypyruvate + L-Glutamate (R04173, EC 2.6.1.52). Catalysed by phosphoserine aminotransferase: serC (ATCC27039_23760).
Step 3: O-Phospho-L-serine => L-Serine. O-Phospho-L-serine + H2O <=> L-Serine + Orthophosphate (R00582, EC 3.1.3.3). Catalysed by phosphoserine phosphatase: serB (ATCC27039_07620).

Cysteine biosynthesis, serine => cysteine (module M00021, complete in this genome):
Step 1: L-Serine => O-Acetyl-L-serine. L-Serine + Acetyl-CoA <=> O-Acetyl-L-serine + CoA (R00586, EC 2.3.1.30). Catalysed by serine O-acetyltransferase: ATCC27039_13950.
Step 2: O-Acetyl-L-serine + Hydrogen sulfide => L-Cysteine. O-Acetyl-L-serine + Hydrogen sulfide <=> L-Cysteine + Acetate (R00897, EC 2.5.1.47). Catalysed by cysteine synthase: ATCC27039_13940.

Phosphate acetyltransferase-acetate kinase pathway, acetyl-CoA => acetate (module M00579, complete in this genome):
Step 1: Acetyl-CoA <=> Acetyl phosphate. Acetyl-CoA + Orthophosphate <=> CoA + Acetyl phosphate (R00230, EC 2.3.1.8). Catalysed by phosphate acetyltransferase: pta (ATCC27039_02550).
Step 2: Acetyl phosphate <=> Acetate. ATP + Acetate <=> ADP + Acetyl phosphate (R00315, EC 2.7.2.1). Catalysed by acetate kinase: ackA (ATCC27039_02540).

Further reactions:
  Acetyl-CoA => Malonyl-CoA. ATP + Acetyl-CoA + HCO3- <=> ADP + Orthophosphate + Malonyl-CoA (R00742, EC 6.4.1.2). Catalysed by acetyl-CoA/propionyl-CoA/long-chain acyl-CoA carboxylase, biotin carboxylase, biotin carboxyl carrier protein: bccA (ATCC27039_09710).
  Propanoyl-CoA => (S)-Methylmalonyl-CoA. ATP + Propanoyl-CoA + HCO3- <=> ADP + Orthophosphate + (S)-Methylmalonyl-CoA (R01859, EC 6.4.1.3). Catalysed by propionyl-CoA carboxylase beta subunit: pccB (ATCC27039_09700); acetyl-CoA/propionyl-CoA/long-chain acyl-CoA carboxylase, biotin carboxylase, biotin carboxyl carrier protein: bccA.
  D-Erythrose 4-phosphate + Glycerone phosphate => Sedoheptulose 1,7-bisphosphate. Sedoheptulose 1,7-bisphosphate <=> Glycerone phosphate + D-Erythrose 4-phosphate (R01829, EC 4.1.2.13). Catalysed by fructose-bisphosphate aldolase, class II: fba.
  Pyruvate => Phosphoenolpyruvate. ATP + Pyruvate + Orthophosphate <=> AMP + Phosphoenolpyruvate + Diphosphate (R00206, EC 2.7.9.1). Catalysed by pyruvate, orthophosphate dikinase: ATCC27039_00400.
  Glycine => L-Serine. 5,10-Methylenetetrahydrofolate + Glycine + H2O <=> Tetrahydrofolate + L-Serine (R00945, EC 2.1.2.1). Catalysed by glycine hydroxymethyltransferase: glyA (ATCC27039_03580).
  Glycine => Ammonia. Glycine + Tetrahydrofolate + NAD+ <=> 5,10-Methylenetetrahydrofolate + Ammonia + CO2 + NADH + H+ (R01221, EC 1.4.1.27). Catalysed by dihydrolipoyl dehydrogenase: pdhD.
  (S)-Malate <=> Pyruvate. (S)-Malate + NAD+ <=> Pyruvate + CO2 + NADH + H+ (R00214, EC 1.1.1.38). Catalysed by malate dehydrogenase (oxaloacetate-decarboxylating): ATCC27039_04400, mez (ATCC27039_20680).
  Acetate => Acetyl-CoA. ATP + Acetate + CoA <=> AMP + Diphosphate + Acetyl-CoA (R00235, EC 6.2.1.1). Catalysed by acetyl-CoA synthetase: ATCC27039_18400.
  Formate + Tetrahydrofolate => 10-Formyltetrahydrofolate. Tetrahydrofolate + Formate + ATP <=> ADP + Orthophosphate + 10-Formyltetrahydrofolate (R00943, EC 6.3.4.3). Catalysed by formate--tetrahydrofolate ligase: fhs (ATCC27039_05810).
  10-Formyltetrahydrofolate => 5,10-Methenyltetrahydrofolate. 5,10-Methenyltetrahydrofolate + H2O <=> 10-Formyltetrahydrofolate + H+ (R01655, EC 3.5.4.9). Catalysed by methylenetetrahydrofolate dehydrogenase (NADP+) / methenyltetrahydrofolate cyclohydrolase: folD (ATCC27039_03590).
  5,10-Methenyltetrahydrofolate => 5,10-Methylenetetrahydrofolate. 5,10-Methylenetetrahydrofolate + NADP+ <=> 5,10-Methenyltetrahydrofolate + NADPH (R01220, EC 1.5.1.5). Catalysed by methylenetetrahydrofolate dehydrogenase (NADP+) / methenyltetrahydrofolate cyclohydrolase: folD.
  5,10-Methylenetetrahydrofolate => 5-Methyltetrahydrofolate. 5-Methyltetrahydrofolate + NAD+ <=> 5,10-Methylenetetrahydrofolate + NADH + H+ (R07168, EC 1.5.1.54). Catalysed by methylenetetrahydrofolate reductase (NADH): ATCC27039_12150.
  3-Oxopropanoate => Acetyl-CoA. 3-Oxopropanoate + CoA + NAD+ <=> Acetyl-CoA + CO2 + NADH + H+ (R00705, EC 1.2.1.18, 1.2.1.27). Catalysed by malonate-semialdehyde dehydrogenase (acetylating) / methylmalonate-semialdehyde dehydrogenase: mmsA (ATCC27039_02760).
  3-Oxopropanoate => Acetyl-CoA. 3-Oxopropanoate + CoA + NADP+ <=> Acetyl-CoA + CO2 + NADPH + H+ (R00706, EC 1.2.1.18). Catalysed by malonate-semialdehyde dehydrogenase (acetylating) / methylmalonate-semialdehyde dehydrogenase: mmsA.
  Dihydrolipoylprotein => Lipoylprotein. Dihydrolipoylprotein + NAD+ <=> Lipoylprotein + NADH + H+ (R03815, EC 1.8.1.4). Catalysed by dihydrolipoyl dehydrogenase: pdhD.
  D-Ribose 5-phosphate <=> 5-Phospho-alpha-D-ribose 1-diphosphate. ATP + D-Ribose 5-phosphate <=> AMP + 5-Phospho-alpha-D-ribose 1-diphosphate (R01049, EC 2.7.6.1). Catalysed by ribose-phosphate pyrophosphokinase: prs (ATCC27039_26840).
  2-Oxoglutarate <=> L-Glutamate. L-Glutamate + NADP+ + H2O <=> 2-Oxoglutarate + Ammonia + NADPH + H+ (R00248, EC 1.4.1.3). Catalysed by glutamate dehydrogenase (NAD(P)+): ATCC27039_00980.
  (Z)-But-2-ene-1,2,3-tricarboxylate <=> (2S,3R)-3-Hydroxybutane-1,2,3-tricarboxylate. (2S,3R)-3-Hydroxybutane-1,2,3-tricarboxylate <=> (Z)-But-2-ene-1,2,3-tricarboxylate + H2O (R04425, EC 4.2.1.99). Catalysed by aconitate hydratase A / 2-methylisocitrate dehydratase: ATCC27039_08110.
  Pyruvate => Acetyl-CoA. Pyruvate + CoA + NAD+ <=> Acetyl-CoA + CO2 + NADH + H+ (R00209, EC 1.2.1.104). Catalysed by pyruvate dehydrogenase E1 component: aceE (ATCC27039_11010); dihydrolipoyl dehydrogenase: pdhD; pyruvate dehydrogenase E2 component (dihydrolipoyllysine-residue acetyltransferase): ATCC27039_10710.
  2-Oxoglutarate => Succinyl-CoA. 2-Oxoglutarate + CoA + NAD+ <=> Succinyl-CoA + CO2 + NADH + H+ (R08549, EC 1.2.1.105). Catalysed by dihydrolipoyl dehydrogenase: pdhD; multifunctional 2-oxoglutarate metabolism enzyme: kgd.
  alpha-D-Glucose 6-phosphate <=> beta-D-Fructose 6-phosphate (R02740, EC 5.3.1.9). Catalysed by glucose-6-phosphate isomerase: gpi.
  L-Serine => Ammonia + Pyruvate. L-Serine <=> Pyruvate + Ammonia (R00220, EC 4.3.1.17, 4.3.1.19). Catalysed by L-serine dehydratase: sdaA (ATCC27039_23020); threonine dehydratase: ATCC27039_00220, ilvA (ATCC27039_27170).
  Ammonia => Carbamoyl phosphate. ATP + Ammonia + HCO3- <=> ADP + Carbamoyl phosphate + H2O (R00150, EC 2.7.2.2). Catalysed by carbamate kinase: arcC (ATCC27039_09780).
  D-Gluconic acid => 6-Phospho-D-gluconate. ATP + D-Gluconic acid <=> ADP + 6-Phospho-D-gluconate (R01737, EC 2.7.1.12). Catalysed by gluconokinase: ATCC27039_27320.

Modules complete in this genome:
  Serine biosynthesis, glycerate-3P => serine (M00020)
  Cysteine biosynthesis, serine => cysteine (M00021)
  Citrate cycle, first carbon oxidation, oxaloacetate => 2-oxoglutarate (M00010)
  Citrate cycle, second carbon oxidation, 2-oxoglutarate => oxaloacetate (M00011)
  Glycolysis, core module involving three-carbon compounds (M00002)
  Pentose phosphate pathway (Pentose phosphate cycle) (M00004)
  PRPP biosynthesis, ribose-5P => PRPP (M00005)
  Pentose phosphate pathway, oxidative phase, glucose-6P => ribulose-5P (M00006)
  Glycolysis (Embden-Meyerhof pathway), glucose => pyruvate (M00001)
  Pentose phosphate pathway, non-oxidative phase, fructose-6P => ribose-5P (M00007)
  Citrate cycle (TCA cycle, Krebs cycle) (M00009)
  Phosphate acetyltransferase-acetate kinase pathway, acetyl-CoA => acetate (M00579)
  Pyruvate oxidation, pyruvate => acetyl-CoA (M00307)
